mbry_add_from_modelseed (xinlia/BuildGEM): Pyruvate metabolism
Organism: Methylocystis bryophila
13 reactions.
The model file names no subsystems; reactions are grouped by the subsystem or pathway that their identifiers have in BiGG, VMH, KEGG or MetaCyc, so a group may be only a fragment of its pathway.

reaction | equation | compartment | EC | gene rule | PMID
phosphate:oxaloacetate carboxy-lyase (adding phosphate;phosphoenolpyruvate-forming) | Phosphate + Oxaloacetate + H+ => H2O + CO2 + Phosphoenolpyruvate | cytosol | 4.1.1.31 | - | -
ATP:pyruvate,phosphate phosphotransferase | ATP + Phosphate + Pyruvate <=> PPi + AMP + Phosphoenolpyruvate + 2 H+ | cytosol | 2.7.9.1 | - | -
ATP:pyruvate,water phosphotransferase | H2O + ATP + Pyruvate <=> Phosphate + AMP + Phosphoenolpyruvate + 3 H+ | cytosol | 2.7.9.2 | - | -
(R)-S-Lactoylglutathione methylglyoxal-lyase (isomerizing) | (R)-S-Lactoylglutathione <=> GSH + 2-Oxopropanal | cytosol | 4.4.1.5 | - | -
(R)-S-Lactoylglutathione hydrolase | H2O + (R)-S-Lactoylglutathione => D-Lactate + GSH + H+ | cytosol | 3.1.2.6 | - | -
(S)-Malate:NADP+ oxidoreductase(oxaloacetate-decarboxylating) | NADP + L-Malate <=> NADPH + CO2 + Pyruvate | cytosol | 1.1.1.40 | - | -
pyruvate:ubiquinone oxidoreductase | Ferricytochrome b1 + H2O + Pyruvate => Ferrocytochrome b1 + CO2 + Acetate + 2 H+ | cytosol | 1.2.5.1 | - | -
Acetyl-CoA:propanoate CoA-transferase | Propionate + Acetyl-CoA <=> Acetate + Propionyl-CoA | cytosol | 2.8.3.1 | - | -
ATP:acetate adenylyltransferase | ATP + Acetate <=> PPi + Acetyl adenylate | cytosol | 6.2.1.1 | - | -
acetyl adenylate:CoA acetyltransferase | Acetyl adenylate + CoA <=> AMP + Acetyl-CoA + H+ | cytosol | 6.2.1.1 | - | -
NTP:pyruvate O2-phosphotransferase | Pyruvate + NTP => Phosphoenolpyruvate + H+ + NDP | cytosol | 2.7.1.40 | - | -
(S)-Lactate:ferricytochrome-c 2-oxidoreductase | 2 Cytochrome c3+ + L-Lactate => 2 Cytochrome c2+ + Pyruvate + 2 H+ | cytosol | 1.1.2.3 | - | -
Acetyl phosphate phosphohydrolase | H2O + Acetylphosphate => Phosphate + Acetate + H+ | cytosol | 3.6.1.7 | - | -